Alanine and aspartate metabolism in Streptococcus agalactiae GB00535
Subsystem of AGORA2 Streptococcus agalactiae GB00535, a genome-scale metabolic model of Streptococcus agalactiae GB00535, version 2.01. It holds 8 reactions and 8 genes.

1. Alanine Racemase (ALAR), EC 5.1.1.1
   L-alanine ⇌ D-alanine  (cytosol)
   Genes: 1154916.3.1538.peg

2. D-alanine--D-alanine ligase (EC 6.3.2.4) (ALAALA)
   2 D-alanine + ATP → ADP + D-Alanyl-D-alanine + H+ + phosphate  (cytosol)

3. N-Acetyl-L-Aspartate Amidohydrolase (NACASPAH), EC 3.5.1.15
   N-acetyl-L-aspartate(2-) + H2O → Acetate + L-aspartate  (cytosol)
   Genes: SAG0325_RS112995

4. argininosuccinate synthase, reversible (ARGSSr), EC 6.3.4.5
   L-aspartate + ATP + L-citrulline ⇌ AMP + N(omega)-(L-Arginino)succinate + H+ + Diphosphate  (cytosol)
   Genes: 1154916.3.149_23.peg

5. Argininosuccinate Lyase (ARGSL), EC 4.3.2.1
   N(omega)-(L-Arginino)succinate ⇌ L-arginine + Fumarate  (cytosol)
   Genes: 1154916.3.148_26.peg or 1154916.3.293_25.peg

6. asparagine synthetase (ASNS2), EC 6.3.1.1
   L-aspartate + ATP + Ammonium → AMP + L-asparagine + H+ + Diphosphate  (cytosol)
   Genes: 1154916.3.648.peg

7. L-Asparagine Amidohydrolase / Cyanoamino Acid Metabolism / Nitrogen Metabolism Ec:3.5.1.1 Ec:3.5.1.38 (r0127)
   L-asparagine + H2O → L-aspartate + Ammonium  (cytosol)
   Genes: 1154916.3.1543_15.peg

8. Aspartate Transaminase (ASPTA), EC 2.6.1.1
   2-Oxoglutarate + L-aspartate ⇌ L-glutamate + Oxaloacetate  (cytosol)
   Genes: 1154916.3.722.peg